Fatty acid degradation - Vibrio cholerae O49 1154-74
KEGG pathway vcx00071
Organism: Vibrio cholerae O49 1154-74 (Prokaryotes > Bacteria > other Gammaproteobacteria > Vibrio)
Projected from a reference pathway through KEGG orthologs, so not all of it need apply to this organism.
Class: Metabolism > Lipid metabolism

[beta-Oxidation (module M00087, complete in this genome)]
1. Palmitoyl-CoA => trans-Hexadec-2-enoyl-CoA. Palmitoyl-CoA + FAD <=> trans-Hexadec-2-enoyl-CoA + FADH2 (R01279, EC 1.3.99.-). Catalysed by acyl-CoA dehydrogenase: VAA049_1071, VAA049_646.
2. trans-Hexadec-2-enoyl-CoA <=> (S)-3-Hydroxyhexadecanoyl-CoA. (S)-3-Hydroxyhexadecanoyl-CoA <=> trans-Hexadec-2-enoyl-CoA + H2O (R04738, EC 4.2.1.17). Catalysed by 3-hydroxyacyl-CoA dehydrogenase / enoyl-CoA hydratase / 3-hydroxybutyryl-CoA epimerase: fadJ (VAA049_2705); 3-hydroxyacyl-CoA dehydrogenase / enoyl-CoA hydratase / 3-hydroxybutyryl-CoA epimerase / enoyl-CoA isomerase: fadB (VAA049_3547).
3. (S)-3-Hydroxyhexadecanoyl-CoA <=> 3-Oxopalmitoyl-CoA. (S)-3-Hydroxyhexadecanoyl-CoA + NAD+ <=> 3-Oxopalmitoyl-CoA + NADH + H+ (R04737, EC 1.1.1.35). Catalysed by 3-hydroxyacyl-CoA dehydrogenase / enoyl-CoA hydratase / 3-hydroxybutyryl-CoA epimerase: fadJ; 3-hydroxyacyl-CoA dehydrogenase / enoyl-CoA hydratase / 3-hydroxybutyryl-CoA epimerase / enoyl-CoA isomerase: fadB.
4. 3-Oxopalmitoyl-CoA <=> Tetradecanoyl-CoA + Acetyl-CoA. Tetradecanoyl-CoA + Acetyl-CoA <=> CoA + 3-Oxopalmitoyl-CoA (R03991, EC 2.3.1.16). Catalysed by acetyl-CoA acyltransferase: fadI (VAA049_2706), fadA (VAA049_3548).
5. Tetradecanoyl-CoA => trans-Tetradec-2-enoyl-CoA. Tetradecanoyl-CoA + FAD <=> trans-Tetradec-2-enoyl-CoA + FADH2 (R03990, EC 1.3.99.-). Catalysed by acyl-CoA dehydrogenase: VAA049_1071, VAA049_646.
6. trans-Tetradec-2-enoyl-CoA <=> (S)-3-Hydroxytetradecanoyl-CoA. (S)-3-Hydroxytetradecanoyl-CoA <=> trans-Tetradec-2-enoyl-CoA + H2O (R04740, EC 4.2.1.17). Catalysed by 3-hydroxyacyl-CoA dehydrogenase / enoyl-CoA hydratase / 3-hydroxybutyryl-CoA epimerase: fadJ; 3-hydroxyacyl-CoA dehydrogenase / enoyl-CoA hydratase / 3-hydroxybutyryl-CoA epimerase / enoyl-CoA isomerase: fadB.
7. (S)-3-Hydroxytetradecanoyl-CoA <=> 3-Oxotetradecanoyl-CoA. (S)-3-Hydroxytetradecanoyl-CoA + NAD+ <=> 3-Oxotetradecanoyl-CoA + NADH (R04739, EC 1.1.1.35). Catalysed by 3-hydroxyacyl-CoA dehydrogenase / enoyl-CoA hydratase / 3-hydroxybutyryl-CoA epimerase: fadJ; 3-hydroxyacyl-CoA dehydrogenase / enoyl-CoA hydratase / 3-hydroxybutyryl-CoA epimerase / enoyl-CoA isomerase: fadB.
8. 3-Oxotetradecanoyl-CoA <=> Lauroyl-CoA + Acetyl-CoA. Lauroyl-CoA + Acetyl-CoA <=> CoA + 3-Oxotetradecanoyl-CoA (R03858, EC 2.3.1.16). Catalysed by acetyl-CoA acyltransferase: fadI, fadA.
9. Lauroyl-CoA => 2-trans-Dodecenoyl-CoA. Lauroyl-CoA + FAD <=> 2-trans-Dodecenoyl-CoA + FADH2 (R03857, EC 1.3.99.-). Catalysed by acyl-CoA dehydrogenase: VAA049_1071, VAA049_646.
10. 2-trans-Dodecenoyl-CoA <=> (S)-3-Hydroxydodecanoyl-CoA. (S)-3-Hydroxydodecanoyl-CoA <=> 2-trans-Dodecenoyl-CoA + H2O (R04170, EC 4.2.1.17). Catalysed by 3-hydroxyacyl-CoA dehydrogenase / enoyl-CoA hydratase / 3-hydroxybutyryl-CoA epimerase: fadJ; 3-hydroxyacyl-CoA dehydrogenase / enoyl-CoA hydratase / 3-hydroxybutyryl-CoA epimerase / enoyl-CoA isomerase: fadB.
11. (S)-3-Hydroxydodecanoyl-CoA <=> 3-Oxododecanoyl-CoA. (S)-3-Hydroxydodecanoyl-CoA + NAD+ <=> 3-Oxododecanoyl-CoA + NADH + H+ (R04741, EC 1.1.1.35). Catalysed by 3-hydroxyacyl-CoA dehydrogenase / enoyl-CoA hydratase / 3-hydroxybutyryl-CoA epimerase: fadJ; 3-hydroxyacyl-CoA dehydrogenase / enoyl-CoA hydratase / 3-hydroxybutyryl-CoA epimerase / enoyl-CoA isomerase: fadB.
12. 3-Oxododecanoyl-CoA <=> Decanoyl-CoA + Acetyl-CoA. Decanoyl-CoA + Acetyl-CoA <=> CoA + 3-Oxododecanoyl-CoA (R04742, EC 2.3.1.16). Catalysed by acetyl-CoA acyltransferase: fadI, fadA.
13. Decanoyl-CoA => trans-Dec-2-enoyl-CoA. Decanoyl-CoA + FAD <=> trans-Dec-2-enoyl-CoA + FADH2 (R04754, EC 1.3.99.-). Catalysed by acyl-CoA dehydrogenase: VAA049_1071, VAA049_646.
14. trans-Dec-2-enoyl-CoA <=> (S)-Hydroxydecanoyl-CoA. (S)-Hydroxydecanoyl-CoA <=> trans-Dec-2-enoyl-CoA + H2O (R04744, EC 4.2.1.17). Catalysed by 3-hydroxyacyl-CoA dehydrogenase / enoyl-CoA hydratase / 3-hydroxybutyryl-CoA epimerase: fadJ; 3-hydroxyacyl-CoA dehydrogenase / enoyl-CoA hydratase / 3-hydroxybutyryl-CoA epimerase / enoyl-CoA isomerase: fadB.
15. (S)-Hydroxydecanoyl-CoA <=> 3-Oxodecanoyl-CoA. Reaction R04743. No gene is listed for this step.
16. 3-Oxodecanoyl-CoA <=> Octanoyl-CoA + Acetyl-CoA. Octanoyl-CoA + Acetyl-CoA <=> CoA + 3-Oxodecanoyl-CoA (R03778, EC 2.3.1.16). Catalysed by acetyl-CoA acyltransferase: fadI, fadA.
17. Octanoyl-CoA => trans-Oct-2-enoyl-CoA. Octanoyl-CoA + FAD <=> trans-Oct-2-enoyl-CoA + FADH2 (R03777, EC 1.3.99.-). Catalysed by acyl-CoA dehydrogenase: VAA049_1071, VAA049_646.
18. trans-Oct-2-enoyl-CoA <=> (S)-3-Hydroxyoctanoyl-CoA. (S)-3-Hydroxyoctanoyl-CoA <=> trans-Oct-2-enoyl-CoA + H2O (R04746, EC 4.2.1.17). Catalysed by 3-hydroxyacyl-CoA dehydrogenase / enoyl-CoA hydratase / 3-hydroxybutyryl-CoA epimerase: fadJ; 3-hydroxyacyl-CoA dehydrogenase / enoyl-CoA hydratase / 3-hydroxybutyryl-CoA epimerase / enoyl-CoA isomerase: fadB.
19. (S)-3-Hydroxyoctanoyl-CoA <=> 3-Oxooctanoyl-CoA. (S)-3-Hydroxyoctanoyl-CoA + NAD+ <=> 3-Oxooctanoyl-CoA + NADH + H+ (R04745, EC 1.1.1.35). Catalysed by 3-hydroxyacyl-CoA dehydrogenase / enoyl-CoA hydratase / 3-hydroxybutyryl-CoA epimerase: fadJ; 3-hydroxyacyl-CoA dehydrogenase / enoyl-CoA hydratase / 3-hydroxybutyryl-CoA epimerase / enoyl-CoA isomerase: fadB.
20. 3-Oxooctanoyl-CoA <=> Hexanoyl-CoA + Acetyl-CoA. Hexanoyl-CoA + Acetyl-CoA <=> CoA + 3-Oxooctanoyl-CoA (R04747, EC 2.3.1.16). Catalysed by acetyl-CoA acyltransferase: fadI, fadA.
21. Hexanoyl-CoA => trans-Hex-2-enoyl-CoA. Hexanoyl-CoA + FAD <=> trans-Hex-2-enoyl-CoA + FADH2 (R04751, EC 1.3.99.-). Catalysed by acyl-CoA dehydrogenase: VAA049_1071, VAA049_646.
22. trans-Hex-2-enoyl-CoA <=> (S)-Hydroxyhexanoyl-CoA. (S)-Hydroxyhexanoyl-CoA <=> trans-Hex-2-enoyl-CoA + H2O (R04749, EC 4.2.1.17). Catalysed by 3-hydroxyacyl-CoA dehydrogenase / enoyl-CoA hydratase / 3-hydroxybutyryl-CoA epimerase: fadJ; 3-hydroxyacyl-CoA dehydrogenase / enoyl-CoA hydratase / 3-hydroxybutyryl-CoA epimerase / enoyl-CoA isomerase: fadB.
23. (S)-Hydroxyhexanoyl-CoA <=> 3-Oxohexanoyl-CoA. (S)-Hydroxyhexanoyl-CoA + NAD+ <=> 3-Oxohexanoyl-CoA + NADH + H+ (R04748, EC 1.1.1.35). Catalysed by 3-hydroxyacyl-CoA dehydrogenase / enoyl-CoA hydratase / 3-hydroxybutyryl-CoA epimerase: fadJ; 3-hydroxyacyl-CoA dehydrogenase / enoyl-CoA hydratase / 3-hydroxybutyryl-CoA epimerase / enoyl-CoA isomerase: fadB.
24. 3-Oxohexanoyl-CoA <=> Butanoyl-CoA + Acetyl-CoA. Acetyl-CoA + Butanoyl-CoA <=> CoA + 3-Oxohexanoyl-CoA (R01177, EC 2.3.1.16, 2.3.1.9). Catalysed by acetyl-CoA C-acetyltransferase: VAA049_2258; acetyl-CoA acyltransferase: fadI, fadA.
25. Butanoyl-CoA => Crotonoyl-CoA. Butanoyl-CoA + FAD <=> FADH2 + Crotonoyl-CoA (R01175, EC 1.3.99.-). Catalysed by acyl-CoA dehydrogenase: VAA049_1071, VAA049_646.
26. Crotonoyl-CoA <=> (S)-3-Hydroxybutanoyl-CoA. (S)-3-Hydroxybutanoyl-CoA <=> Crotonoyl-CoA + H2O (R03026, EC 4.2.1.17). Catalysed by 3-hydroxyacyl-CoA dehydrogenase / enoyl-CoA hydratase / 3-hydroxybutyryl-CoA epimerase: fadJ; 3-hydroxyacyl-CoA dehydrogenase / enoyl-CoA hydratase / 3-hydroxybutyryl-CoA epimerase / enoyl-CoA isomerase: fadB.
27. (S)-3-Hydroxybutanoyl-CoA <=> Acetoacetyl-CoA. (S)-3-Hydroxybutanoyl-CoA + NAD+ <=> Acetoacetyl-CoA + NADH + H+ (R01975, EC 1.1.1.35). Catalysed by 3-hydroxyacyl-CoA dehydrogenase / enoyl-CoA hydratase / 3-hydroxybutyryl-CoA epimerase: fadJ; 3-hydroxyacyl-CoA dehydrogenase / enoyl-CoA hydratase / 3-hydroxybutyryl-CoA epimerase / enoyl-CoA isomerase: fadB.
28. Acetoacetyl-CoA <=> Acetyl-CoA. 2 Acetyl-CoA <=> CoA + Acetoacetyl-CoA (R00238, EC 2.3.1.16, 2.3.1.9). Catalysed by acetyl-CoA C-acetyltransferase: VAA049_2258; acetyl-CoA acyltransferase: fadI, fadA.

[Further reactions]
* Hexadecanoic acid <=> Palmitoyl-CoA. ATP + Hexadecanoic acid + CoA <=> AMP + Palmitoyl-CoA + Diphosphate (R01280, EC 6.2.1.3). Catalysed by long-chain-fatty-acid---CoA ligase: VAA049_413, VAA049_547.
* (S)-3-Hydroxybutanoyl-CoA <=> (R)-3-Hydroxybutanoyl-CoA (R03276, EC 5.1.2.3). Catalysed by 3-hydroxyacyl-CoA dehydrogenase / enoyl-CoA hydratase / 3-hydroxybutyryl-CoA epimerase: fadJ; 3-hydroxyacyl-CoA dehydrogenase / enoyl-CoA hydratase / 3-hydroxybutyryl-CoA epimerase / enoyl-CoA isomerase: fadB.
* cis,cis-3,6-Dodecadienoyl-CoA <=> trans,cis-Lauro-2,6-dienoyl-CoA (R04756, EC 5.3.3.8). Catalysed by 3-hydroxyacyl-CoA dehydrogenase / enoyl-CoA hydratase / 3-hydroxybutyryl-CoA epimerase / enoyl-CoA isomerase: fadB.
* Primary alcohol <=> Aldehyde. Primary alcohol + NAD+ <=> Aldehyde + NADH + H+ (R00623, EC 1.1.1.1). Catalysed by acetaldehyde dehydrogenase / alcohol dehydrogenase: VAA049_847.

[Modules complete in this genome]
* beta-Oxidation, acyl-CoA synthesis (M00086)
* beta-Oxidation (M00087)
